# Cardiolipin Biosynthesis CL(i-14:0/i-16:0/i-16:0/i-18:0) (SMP0063147, PW064106)

Organism: Homo sapiens
Category: Disease

## Summary
Cardiolipin (CL) is an important component of the inner mitochondrial membrane where it constitutes about 20% of the total lipid composition. It is essential for the optimal function of numerous enzymes that are involved in mitochondrial energy metabolism. (Wikipedia) Cardiolipin biosynthesis occurs mainly in the mitochondria, but there also exists an alternative synthesis route for CDP-diacylglycerol that takes place in the endoplasmic reticulum. This second route may supplement this pathway. All membrane-localized enzymes are coloured dark green in the image. First, dihydroxyacetone phosphate (or glycerone phosphate) from glycolysis is used by the cytosolic enzyme glycerol-3-phosphate dehydrogenase [NAD(+)] to synthesize sn-glycerol 3-phosphate. Second, the mitochondrial outer membrane enzyme glycerol-3-phosphate acyltransferase esterifies an acyl-group to the sn-1 position of sn-glycerol 3-phosphate to form 1-acyl-sn-glycerol 3-phosphate (lysophosphatidic acid or LPA). Third, the enzyme 1-acyl-sn-glycerol-3-phosphate acyltransferase converts LPA into phosphatidic acid (PA or 1,2-diacyl-sn-glycerol 3-phosphate) by esterifying an acyl-group to the sn-2 position of the glycerol backbone. PA is then transferred to the inner mitochondrial membrane to continue cardiolipin synthesis. Fourth, magnesium-dependent phosphatidate cytidylyltransferase catalyzes the conversion of PA into CDP-diacylglycerol. Fifth, CDP-diacylglycerol--glycerol-3-phosphate 3-phosphatidyltransferase synthesizes phosphatidylglycerophosphate (PGP). Sixth, phosphatidylglycerophosphatase and protein-tyrosine phosphatase dephosphorylates PGP to form phosphatidylglycerol (PG). Last, cardiolipin synthase catalyzes the synthesis of cardiolipin by transferring a phosphatidyl group from a second CDP-diacylglycerol to PG. It requires a divalent metal cation cofactor. Newly synthesized cardiolipins undergo remodeling, a process carried out by the enzyme tafazzin. A mutated tafazzin gene disrupts this post-synthetic remodeling and causes Barth syndrome (BTHS), an X-linked human disease (PMID: 16973164). BTHS patients seem to lack acyl specificity and consequently, many potential cardiolipin species can exist (PMID: 16226238).

## Proteins
Phosphatidate cytidylyltransferase 2 (CDS2, O95674); Cardiolipin synthase (CRLS1, Q9UJA2); CDP-diacylglycerol--glycerol-3-phosphate 3-phosphatidyltransferase, mitochondrial (PGS1, Q32NB8); Glycerol-3-phosphate acyltransferase 1, mitochondrial (GPAM, Q9HCL2); Glycerol-3-phosphate dehydrogenase [NAD(+)], cytoplasmic (GPD1, P21695); Phosphatidylglycerophosphatase and protein-tyrosine phosphatase 1 (PTPMT1, Q8WUK0); 1-acyl-sn-glycerol-3-phosphate acyltransferase epsilon (AGPAT5, Q9NUQ2)

## Metabolites
CDP-DG(i-14:0/i-16:0); CDP-DG(i-16:0/i-18:0); CL(i-14:0/i-16:0/i-16:0/i-18:0); Coenzyme A; Cytidine monophosphate; Cytidine triphosphate; Dihydroxyacetone phosphate; Glycerol 3-phosphate; Hydrogen Ion; Isohexadecanoyl-CoA; Isotetradecanoyl-CoA; LPA(i-14:0/0:0); NAD; NADH; PA(i-14:0/i-16:0); PG(i-14:0/i-16:0); PGP(i-14:0/i-16:0); Phosphate; Pyrophosphate; Water

## Reactions
1. NADH + Dihydroxyacetone phosphate + Hydrogen Ion => NAD + Glycerol 3-phosphate; enzyme: Glycerol-3-phosphate dehydrogenase [NAD(+)], cytoplasmic (GPD1)
2. Isotetradecanoyl-CoA + Glycerol 3-phosphate => Coenzyme A + LPA(i-14:0/0:0); enzyme: Glycerol-3-phosphate acyltransferase 1, mitochondrial (GPAM)
3. LPA(i-14:0/0:0) + Isohexadecanoyl-CoA => Coenzyme A + PA(i-14:0/i-16:0); enzyme: 1-acyl-sn-glycerol-3-phosphate acyltransferase epsilon (AGPAT5)
4. Cytidine triphosphate + PA(i-14:0/i-16:0) => CDP-DG(i-14:0/i-16:0) + Pyrophosphate; enzyme: Phosphatidate cytidylyltransferase 2 (CDS2); EC 2.7.7.41
5. CDP-DG(i-14:0/i-16:0) + Glycerol 3-phosphate => Cytidine monophosphate + PGP(i-14:0/i-16:0); enzyme: CDP-diacylglycerol--glycerol-3-phosphate 3-phosphatidyltransferase, mitochondrial (PGS1); EC 2.7.8.5
6. Water + PGP(i-14:0/i-16:0) => PG(i-14:0/i-16:0) + Phosphate; enzyme: Phosphatidylglycerophosphatase and protein-tyrosine phosphatase 1 (PTPMT1)
7. PG(i-14:0/i-16:0) + CDP-DG(i-16:0/i-18:0) => Cytidine monophosphate + CL(i-14:0/i-16:0/i-16:0/i-18:0); enzyme: Cardiolipin synthase (CRLS1)

## Linked pathways
Glycolysis via Dihydroxyacetone phosphate

## References
PMID 16678169, PMID 21173190, PMID 22409430, PMID 18238778, PMID 16460752, PMID 24549054, PMID 7772607, PMID 14702039, PMID 17974005